# Degradation of aromatic compounds - Halococcoides cellulosivorans
KEGG pathway harc01220
Organism: Halococcoides cellulosivorans (Prokaryotes > Archaea > Methanobacteriota > Halococcoides)
Projected from a reference pathway through KEGG orthologs, so not all of it need apply to this organism.
Class: Pathway map

Microorganisms are known to be capable of degrading diverse chemical substances including man-made chemicals in the environment that are mostly aromatic compounds. This diagram illustrates combination patterns of reaction modules for biodegradation of aromatic compounds, consisting of three main types of ring dihydroxylation modules, followed by meta- or ortho-cleavage modules, together with an optional preprocessing module for converting methyl group to carboxyl group on the aromatic ring.

Reactions:
trans-Cinnamate => cis-3-(3-Carboxyethenyl)-3,5-cyclohexadiene-1,2-diol. trans-Cinnamate + Oxygen + NADH + H+ <=> cis-3-(3-Carboxyethenyl)-3,5-cyclohexadiene-1,2-diol + NAD+ (R06783, EC 1.14.12.19). Catalysed by 3-phenylpropionate/trans-cinnamate dioxygenase ferredoxin reductase component: HARCEL1_00415.
Phenol => 4-Hydroxybenzoate. 4-Hydroxybenzoate <=> Phenol + CO2 (R01238, EC 4.1.1.61). Catalysed by flavin prenyltransferase: HARCEL1_02645.
Phenylpropanoate => cis-3-(Carboxy-ethyl)-3,5-cyclo-hexadiene-1,2-diol. Phenylpropanoate + Oxygen + NADH + H+ <=> cis-3-(Carboxy-ethyl)-3,5-cyclo-hexadiene-1,2-diol + NAD+ (R06782, EC 1.14.12.19). Catalysed by 3-phenylpropionate/trans-cinnamate dioxygenase ferredoxin reductase component: HARCEL1_00415.
